Protein assembly in Homo sapiens
Subsystem of blankName (saracardoso/Metabolic_Models), a genome-scale metabolic model of Homo sapiens. It holds 24 reactions and 13 genes.

1. MAR05151
   1827 ATP + 13 glycyl-tRNA(gly) + 1828 H2O + 63 L-alanyl-tRNA(ala) + 27 L-arginyl-tRNA(arg) + 17 L-asparaginyl-tRNA(asn) + 36 L-aspartyl-tRNA(asp) + 35 L-cysteinyl-tRNA(cys) + 20 L-glutaminyl-tRNA(gln) + 62 L-glutamyl-tRNA(glu) + 16 L-histidyl-tRNA(his) + 9 L-isoleucyl-tRNA(ile) + 64 L-leucyl-tRNA(leu) + 60 L-lysyl-tRNA(lys) + 7 L-methionyl-tRNA(met) + 35 L-phenylalanyl-tRNA(phe) + 24 L-prolyl-tRNA(pro) + 28 L-seryl-tRNA(ser) + 29 L-threonyl-tRNA(thr) + 2 L-tryptophanyl-tRNA(trp) + 19 L-tyrosyl-tRNA(tyr) + 43 L-valyl-tRNA(val) => 1827 ADP + albumin + 2425 H+ + 1827 Pi + 63 tRNA(ala) + 27 tRNA(arg) + 17 tRNA(asn) + 36 tRNA(asp) + 35 tRNA(cys) + 20 tRNA(gln) + 62 tRNA(glu) + 13 tRNA(gly) + 16 tRNA(his) + 9 tRNA(ile) + 64 tRNA(leu) + 60 tRNA(lys) + 7 tRNA(met) + 35 tRNA(phe) + 24 tRNA(pro) + 28 tRNA(ser) + 29 tRNA(thr) + 2 tRNA(trp) + 19 tRNA(tyr) + 43 tRNA(val)  (cytosol)
   Genes: ALB Closed in the default model.

2. MAR05152
   1269 ATP + 16 glycyl-tRNA(gly) + 1270 H2O + 34 L-alanyl-tRNA(ala) + 16 L-arginyl-tRNA(arg) + 19 L-asparaginyl-tRNA(asn) + 25 L-aspartyl-tRNA(asp) + 3 L-cysteinyl-tRNA(cys) + 17 L-glutaminyl-tRNA(gln) + 29 L-glutamyl-tRNA(glu) + 9 L-histidyl-tRNA(his) + 20 L-isoleucyl-tRNA(ile) + 59 L-leucyl-tRNA(leu) + 26 L-lysyl-tRNA(lys) + 14 L-methionyl-tRNA(met) + 25 L-phenylalanyl-tRNA(phe) + 16 L-prolyl-tRNA(pro) + 30 L-seryl-tRNA(ser) + 29 L-threonyl-tRNA(thr) + 3 L-tryptophanyl-tRNA(trp) + 9 L-tyrosyl-tRNA(tyr) + 24 L-valyl-tRNA(val) => 1269 ADP + antichymotrypsin + 1680 H+ + 1269 Pi + 34 tRNA(ala) + 16 tRNA(arg) + 19 tRNA(asn) + 25 tRNA(asp) + 3 tRNA(cys) + 17 tRNA(gln) + 29 tRNA(glu) + 16 tRNA(gly) + 9 tRNA(his) + 20 tRNA(ile) + 59 tRNA(leu) + 26 tRNA(lys) + 14 tRNA(met) + 25 tRNA(phe) + 16 tRNA(pro) + 30 tRNA(ser) + 29 tRNA(thr) + 3 tRNA(trp) + 9 tRNA(tyr) + 24 tRNA(val)  (cytosol)
   Genes: SERPINA3 Closed in the default model.

3. MAR05153
   1254 ATP + 24 glycyl-tRNA(gly) + 1255 H2O + 26 L-alanyl-tRNA(ala) + 7 L-arginyl-tRNA(arg) + 19 L-asparaginyl-tRNA(asn) + 24 L-aspartyl-tRNA(asp) + 3 L-cysteinyl-tRNA(cys) + 18 L-glutaminyl-tRNA(gln) + 32 L-glutamyl-tRNA(glu) + 13 L-histidyl-tRNA(his) + 20 L-isoleucyl-tRNA(ile) + 51 L-leucyl-tRNA(leu) + 34 L-lysyl-tRNA(lys) + 10 L-methionyl-tRNA(met) + 27 L-phenylalanyl-tRNA(phe) + 19 L-prolyl-tRNA(pro) + 25 L-seryl-tRNA(ser) + 30 L-threonyl-tRNA(thr) + 3 L-tryptophanyl-tRNA(trp) + 6 L-tyrosyl-tRNA(tyr) + 27 L-valyl-tRNA(val) => 1254 ADP + antitrypsin + 1657 H+ + 1254 Pi + 26 tRNA(ala) + 7 tRNA(arg) + 19 tRNA(asn) + 24 tRNA(asp) + 3 tRNA(cys) + 18 tRNA(gln) + 32 tRNA(glu) + 24 tRNA(gly) + 13 tRNA(his) + 20 tRNA(ile) + 51 tRNA(leu) + 34 tRNA(lys) + 10 tRNA(met) + 27 tRNA(phe) + 19 tRNA(pro) + 25 tRNA(ser) + 30 tRNA(thr) + 3 tRNA(trp) + 6 tRNA(tyr) + 27 tRNA(val)  (cytosol)
   Genes: SERPINA1

4. MAR05154
   13683 ATP + 207 glycyl-tRNA(gly) + 13684 H2O + 275 L-alanyl-tRNA(ala) + 150 L-arginyl-tRNA(arg) + 247 L-asparaginyl-tRNA(asn) + 233 L-aspartyl-tRNA(asp) + 25 L-cysteinyl-tRNA(cys) + 230 L-glutaminyl-tRNA(gln) + 298 L-glutamyl-tRNA(glu) + 115 L-histidyl-tRNA(his) + 285 L-isoleucyl-tRNA(ile) + 533 L-leucyl-tRNA(leu) + 357 L-lysyl-tRNA(lys) + 79 L-methionyl-tRNA(met) + 224 L-phenylalanyl-tRNA(phe) + 171 L-prolyl-tRNA(pro) + 392 L-seryl-tRNA(ser) + 300 L-threonyl-tRNA(thr) + 37 L-tryptophanyl-tRNA(trp) + 151 L-tyrosyl-tRNA(tyr) + 252 L-valyl-tRNA(val) => 13683 ADP + apoB100 + 18220 H+ + 13683 Pi + 275 tRNA(ala) + 150 tRNA(arg) + 247 tRNA(asn) + 233 tRNA(asp) + 25 tRNA(cys) + 230 tRNA(gln) + 298 tRNA(glu) + 207 tRNA(gly) + 115 tRNA(his) + 285 tRNA(ile) + 533 tRNA(leu) + 357 tRNA(lys) + 79 tRNA(met) + 224 tRNA(phe) + 171 tRNA(pro) + 392 tRNA(ser) + 300 tRNA(thr) + 37 tRNA(trp) + 151 tRNA(tyr) + 252 tRNA(val)  (cytosol)
   Genes: APOB Closed in the default model.

5. MAR05155
   372 ATP + 6 glycyl-tRNA(gly) + 373 H2O + 11 L-alanyl-tRNA(ala) + 9 L-arginyl-tRNA(arg) + L-asparaginyl-tRNA(asn) + 8 L-aspartyl-tRNA(asp) + 2 L-cysteinyl-tRNA(cys) + 7 L-glutaminyl-tRNA(gln) + 5 L-glutamyl-tRNA(glu) + L-histidyl-tRNA(his) + 4 L-isoleucyl-tRNA(ile) + 20 L-leucyl-tRNA(leu) + 4 L-lysyl-tRNA(lys) + 5 L-methionyl-tRNA(met) + 3 L-phenylalanyl-tRNA(phe) + 9 L-prolyl-tRNA(pro) + 8 L-seryl-tRNA(ser) + 6 L-threonyl-tRNA(thr) + 4 L-tyrosyl-tRNA(tyr) + 11 L-valyl-tRNA(val) => 372 ADP + apo-[ACP] + 496 H+ + 372 Pi + 11 tRNA(ala) + 9 tRNA(arg) + tRNA(asn) + 8 tRNA(asp) + 2 tRNA(cys) + 7 tRNA(gln) + 5 tRNA(glu) + 6 tRNA(gly) + tRNA(his) + 4 tRNA(ile) + 20 tRNA(leu) + 4 tRNA(lys) + 5 tRNA(met) + 3 tRNA(phe) + 9 tRNA(pro) + 8 tRNA(ser) + 6 tRNA(thr) + 4 tRNA(tyr) + 11 tRNA(val)  (cytosol) Closed in the default model.

6. MAR05156
   261 ATP + 3 glycyl-tRNA(gly) + 262 H2O + 3 L-alanyl-tRNA(ala) + L-arginyl-tRNA(arg) + L-asparaginyl-tRNA(asn) + 13 L-aspartyl-tRNA(asp) + L-cysteinyl-tRNA(cys) + 3 L-glutaminyl-tRNA(gln) + 9 L-glutamyl-tRNA(glu) + L-histidyl-tRNA(his) + 8 L-isoleucyl-tRNA(ile) + 10 L-leucyl-tRNA(leu) + 7 L-lysyl-tRNA(lys) + 5 L-methionyl-tRNA(met) + 3 L-phenylalanyl-tRNA(phe) + 5 L-prolyl-tRNA(pro) + 3 L-seryl-tRNA(ser) + L-threonyl-tRNA(thr) + 4 L-tyrosyl-tRNA(tyr) + 6 L-valyl-tRNA(val) => 261 ADP + 334 H+ + mitoApo-[ACP] + 261 Pi + 3 tRNA(ala) + tRNA(arg) + tRNA(asn) + 13 tRNA(asp) + tRNA(cys) + 3 tRNA(gln) + 9 tRNA(glu) + 3 tRNA(gly) + tRNA(his) + 8 tRNA(ile) + 10 tRNA(leu) + 7 tRNA(lys) + 5 tRNA(met) + 3 tRNA(phe) + 5 tRNA(pro) + 3 tRNA(ser) + tRNA(thr) + 4 tRNA(tyr) + 6 tRNA(val)  (cytosol) Closed in the default model.

7. MAR05157
   249 ATP + 3 glycyl-tRNA(gly) + 250 H2O + 5 L-alanyl-tRNA(ala) + 4 L-arginyl-tRNA(arg) + L-asparaginyl-tRNA(asn) + 4 L-aspartyl-tRNA(asp) + 3 L-glutaminyl-tRNA(gln) + 8 L-glutamyl-tRNA(glu) + 4 L-isoleucyl-tRNA(ile) + 12 L-leucyl-tRNA(leu) + 9 L-lysyl-tRNA(lys) + 2 L-methionyl-tRNA(met) + 4 L-phenylalanyl-tRNA(phe) + 4 L-prolyl-tRNA(pro) + 9 L-seryl-tRNA(ser) + 3 L-threonyl-tRNA(thr) + L-tryptophanyl-tRNA(trp) + 7 L-valyl-tRNA(val) => 249 ADP + apoC1 + 333 H+ + 249 Pi + 5 tRNA(ala) + 4 tRNA(arg) + tRNA(asn) + 4 tRNA(asp) + 3 tRNA(gln) + 8 tRNA(glu) + 3 tRNA(gly) + 4 tRNA(ile) + 12 tRNA(leu) + 9 tRNA(lys) + 2 tRNA(met) + 4 tRNA(phe) + 4 tRNA(pro) + 9 tRNA(ser) + 3 tRNA(thr) + tRNA(trp) + 7 tRNA(val)  (cytosol)
   Genes: APOC1

8. MAR05158
   303 ATP + 5 glycyl-tRNA(gly) + 304 H2O + 7 L-alanyl-tRNA(ala) + 2 L-arginyl-tRNA(arg) + L-asparaginyl-tRNA(asn) + 4 L-aspartyl-tRNA(asp) + 8 L-glutaminyl-tRNA(gln) + 8 L-glutamyl-tRNA(glu) + L-isoleucyl-tRNA(ile) + 15 L-leucyl-tRNA(leu) + 6 L-lysyl-tRNA(lys) + 3 L-methionyl-tRNA(met) + 4 L-phenylalanyl-tRNA(phe) + 5 L-prolyl-tRNA(pro) + 9 L-seryl-tRNA(ser) + 10 L-threonyl-tRNA(thr) + L-tryptophanyl-tRNA(trp) + 5 L-tyrosyl-tRNA(tyr) + 7 L-valyl-tRNA(val) => 303 ADP + apoC2 + 400 H+ + 303 Pi + 7 tRNA(ala) + 2 tRNA(arg) + tRNA(asn) + 4 tRNA(asp) + 8 tRNA(gln) + 8 tRNA(glu) + 5 tRNA(gly) + tRNA(ile) + 15 tRNA(leu) + 6 tRNA(lys) + 3 tRNA(met) + 4 tRNA(phe) + 5 tRNA(pro) + 9 tRNA(ser) + 10 tRNA(thr) + tRNA(trp) + 5 tRNA(tyr) + 7 tRNA(val)  (cytosol)
   Genes: APOC2 Closed in the default model.

9. MAR05159
   297 ATP + 3 glycyl-tRNA(gly) + 298 H2O + 15 L-alanyl-tRNA(ala) + 4 L-arginyl-tRNA(arg) + 7 L-aspartyl-tRNA(asp) + 6 L-glutaminyl-tRNA(gln) + 5 L-glutamyl-tRNA(glu) + L-histidyl-tRNA(his) + 11 L-leucyl-tRNA(leu) + 6 L-lysyl-tRNA(lys) + 3 L-methionyl-tRNA(met) + 4 L-phenylalanyl-tRNA(phe) + 3 L-prolyl-tRNA(pro) + 12 L-seryl-tRNA(ser) + 5 L-threonyl-tRNA(thr) + 3 L-tryptophanyl-tRNA(trp) + 2 L-tyrosyl-tRNA(tyr) + 9 L-valyl-tRNA(val) => 297 ADP + apoC3 + 394 H+ + 297 Pi + 15 tRNA(ala) + 4 tRNA(arg) + 7 tRNA(asp) + 6 tRNA(gln) + 5 tRNA(glu) + 3 tRNA(gly) + tRNA(his) + 11 tRNA(leu) + 6 tRNA(lys) + 3 tRNA(met) + 4 tRNA(phe) + 3 tRNA(pro) + 12 tRNA(ser) + 5 tRNA(thr) + 3 tRNA(trp) + 2 tRNA(tyr) + 9 tRNA(val)  (cytosol)
   Genes: APOC3 Closed in the default model.

10. MAR05160
   8022 ATP + 262 glycyl-tRNA(gly) + 8023 H2O + 134 L-alanyl-tRNA(ala) + 134 L-arginyl-tRNA(arg) + 138 L-asparaginyl-tRNA(asn) + 176 L-aspartyl-tRNA(asp) + 48 L-cysteinyl-tRNA(cys) + 110 L-glutaminyl-tRNA(gln) + 186 L-glutamyl-tRNA(glu) + 62 L-histidyl-tRNA(his) + 104 L-isoleucyl-tRNA(ile) + 166 L-leucyl-tRNA(leu) + 154 L-lysyl-tRNA(lys) + 48 L-methionyl-tRNA(met) + 98 L-phenylalanyl-tRNA(phe) + 114 L-prolyl-tRNA(pro) + 278 L-seryl-tRNA(ser) + 182 L-threonyl-tRNA(thr) + 60 L-tryptophanyl-tRNA(trp) + 98 L-tyrosyl-tRNA(tyr) + 122 L-valyl-tRNA(val) => 8022 ADP + fibrinogen + 10622 H+ + 8022 Pi + 134 tRNA(ala) + 134 tRNA(arg) + 138 tRNA(asn) + 176 tRNA(asp) + 48 tRNA(cys) + 110 tRNA(gln) + 186 tRNA(glu) + 262 tRNA(gly) + 62 tRNA(his) + 104 tRNA(ile) + 166 tRNA(leu) + 154 tRNA(lys) + 48 tRNA(met) + 98 tRNA(phe) + 114 tRNA(pro) + 278 tRNA(ser) + 182 tRNA(thr) + 60 tRNA(trp) + 98 tRNA(tyr) + 122 tRNA(val)  (cytosol)
   Genes: FGA Closed in the default model.

11. MAR05161
   1218 ATP + 31 glycyl-tRNA(gly) + 1219 H2O + 30 L-alanyl-tRNA(ala) + 9 L-arginyl-tRNA(arg) + 21 L-asparaginyl-tRNA(asn) + 25 L-aspartyl-tRNA(asp) + 12 L-cysteinyl-tRNA(cys) + 17 L-glutaminyl-tRNA(gln) + 25 L-glutamyl-tRNA(glu) + 13 L-histidyl-tRNA(his) + 18 L-isoleucyl-tRNA(ile) + 31 L-leucyl-tRNA(leu) + 35 L-lysyl-tRNA(lys) + 5 L-methionyl-tRNA(met) + 8 L-phenylalanyl-tRNA(phe) + 21 L-prolyl-tRNA(pro) + 18 L-seryl-tRNA(ser) + 22 L-threonyl-tRNA(thr) + 8 L-tryptophanyl-tRNA(trp) + 21 L-tyrosyl-tRNA(tyr) + 36 L-valyl-tRNA(val) => 1218 ADP + 1618 H+ + haptoglobin + 1218 Pi + 30 tRNA(ala) + 9 tRNA(arg) + 21 tRNA(asn) + 25 tRNA(asp) + 12 tRNA(cys) + 17 tRNA(gln) + 25 tRNA(glu) + 31 tRNA(gly) + 13 tRNA(his) + 18 tRNA(ile) + 31 tRNA(leu) + 35 tRNA(lys) + 5 tRNA(met) + 8 tRNA(phe) + 21 tRNA(pro) + 18 tRNA(ser) + 22 tRNA(thr) + 8 tRNA(trp) + 21 tRNA(tyr) + 36 tRNA(val)  (cytosol) Closed in the default model.

12. MAR05162
   2430 ATP + 62 glycyl-tRNA(gly) + 2431 H2O + 37 L-alanyl-tRNA(ala) + 42 L-arginyl-tRNA(arg) + 40 L-asparaginyl-tRNA(asn) + 36 L-aspartyl-tRNA(asp) + 48 L-cysteinyl-tRNA(cys) + 31 L-glutaminyl-tRNA(gln) + 56 L-glutamyl-tRNA(glu) + 24 L-histidyl-tRNA(his) + 22 L-isoleucyl-tRNA(ile) + 48 L-leucyl-tRNA(leu) + 49 L-lysyl-tRNA(lys) + 11 L-methionyl-tRNA(met) + 21 L-phenylalanyl-tRNA(phe) + 69 L-prolyl-tRNA(pro) + 56 L-seryl-tRNA(ser) + 61 L-threonyl-tRNA(thr) + 19 L-tryptophanyl-tRNA(trp) + 30 L-tyrosyl-tRNA(tyr) + 48 L-valyl-tRNA(val) => 2430 ADP + 3239 H+ + 2430 Pi + plasminogen + 37 tRNA(ala) + 42 tRNA(arg) + 40 tRNA(asn) + 36 tRNA(asp) + 48 tRNA(cys) + 31 tRNA(gln) + 56 tRNA(glu) + 62 tRNA(gly) + 24 tRNA(his) + 22 tRNA(ile) + 48 tRNA(leu) + 49 tRNA(lys) + 11 tRNA(met) + 21 tRNA(phe) + 69 tRNA(pro) + 56 tRNA(ser) + 61 tRNA(thr) + 19 tRNA(trp) + 30 tRNA(tyr) + 48 tRNA(val)  (cytosol)
   Genes: PLG Closed in the default model.

13. MAR05163
   1866 ATP + 49 glycyl-tRNA(gly) + 1867 H2O + 42 L-alanyl-tRNA(ala) + 44 L-arginyl-tRNA(arg) + 25 L-asparaginyl-tRNA(asn) + 35 L-aspartyl-tRNA(asp) + 26 L-cysteinyl-tRNA(cys) + 26 L-glutaminyl-tRNA(gln) + 51 L-glutamyl-tRNA(glu) + 13 L-histidyl-tRNA(his) + 22 L-isoleucyl-tRNA(ile) + 51 L-leucyl-tRNA(leu) + 29 L-lysyl-tRNA(lys) + 9 L-methionyl-tRNA(met) + 21 L-phenylalanyl-tRNA(phe) + 33 L-prolyl-tRNA(pro) + 38 L-seryl-tRNA(ser) + 36 L-threonyl-tRNA(thr) + 14 L-tryptophanyl-tRNA(trp) + 21 L-tyrosyl-tRNA(tyr) + 37 L-valyl-tRNA(val) => 1866 ADP + 2475 H+ + 1866 Pi + prothrombin + 42 tRNA(ala) + 44 tRNA(arg) + 25 tRNA(asn) + 35 tRNA(asp) + 26 tRNA(cys) + 26 tRNA(gln) + 51 tRNA(glu) + 49 tRNA(gly) + 13 tRNA(his) + 22 tRNA(ile) + 51 tRNA(leu) + 29 tRNA(lys) + 9 tRNA(met) + 21 tRNA(phe) + 33 tRNA(pro) + 38 tRNA(ser) + 36 tRNA(thr) + 14 tRNA(trp) + 21 tRNA(tyr) + 37 tRNA(val)  (cytosol)
   Genes: F2 Closed in the default model.

14. MAR05164
   2094 ATP + 52 glycyl-tRNA(gly) + 2095 H2O + 61 L-alanyl-tRNA(ala) + 27 L-arginyl-tRNA(arg) + 34 L-asparaginyl-tRNA(asn) + 45 L-aspartyl-tRNA(asp) + 40 L-cysteinyl-tRNA(cys) + 17 L-glutaminyl-tRNA(gln) + 42 L-glutamyl-tRNA(glu) + 19 L-histidyl-tRNA(his) + 15 L-isoleucyl-tRNA(ile) + 65 L-leucyl-tRNA(leu) + 58 L-lysyl-tRNA(lys) + 10 L-methionyl-tRNA(met) + 28 L-phenylalanyl-tRNA(phe) + 32 L-prolyl-tRNA(pro) + 41 L-seryl-tRNA(ser) + 30 L-threonyl-tRNA(thr) + 8 L-tryptophanyl-tRNA(trp) + 26 L-tyrosyl-tRNA(tyr) + 48 L-valyl-tRNA(val) => MAM00186c + 2094 ADP + 2790 H+ + 2094 Pi + 61 tRNA(ala) + 27 tRNA(arg) + 34 tRNA(asn) + 45 tRNA(asp) + 40 tRNA(cys) + 17 tRNA(gln) + 42 tRNA(glu) + 52 tRNA(gly) + 19 tRNA(his) + 15 tRNA(ile) + 65 tRNA(leu) + 58 tRNA(lys) + 10 tRNA(met) + 28 tRNA(phe) + 32 tRNA(pro) + 41 tRNA(ser) + 30 tRNA(thr) + 8 tRNA(trp) + 26 tRNA(tyr) + 48 tRNA(val)  (cytosol)
   Genes: TFRC

15. MAR05165
   951 ATP + 18 glycyl-tRNA(gly) + 952 H2O + 39 L-alanyl-tRNA(ala) + 34 L-arginyl-tRNA(arg) + L-asparaginyl-tRNA(asn) + 11 L-aspartyl-tRNA(asp) + 2 L-cysteinyl-tRNA(cys) + 32 L-glutaminyl-tRNA(gln) + 40 L-glutamyl-tRNA(glu) + 2 L-histidyl-tRNA(his) + 2 L-isoleucyl-tRNA(ile) + 41 L-leucyl-tRNA(leu) + 13 L-lysyl-tRNA(lys) + 8 L-methionyl-tRNA(met) + 4 L-phenylalanyl-tRNA(phe) + 8 L-prolyl-tRNA(pro) + 14 L-seryl-tRNA(ser) + 12 L-threonyl-tRNA(thr) + 8 L-tryptophanyl-tRNA(trp) + 4 L-tyrosyl-tRNA(tyr) + 24 L-valyl-tRNA(val) => 951 ADP + apoE + 1264 H+ + 951 Pi + 39 tRNA(ala) + 34 tRNA(arg) + tRNA(asn) + 11 tRNA(asp) + 2 tRNA(cys) + 32 tRNA(gln) + 40 tRNA(glu) + 18 tRNA(gly) + 2 tRNA(his) + 2 tRNA(ile) + 41 tRNA(leu) + 13 tRNA(lys) + 8 tRNA(met) + 4 tRNA(phe) + 8 tRNA(pro) + 14 tRNA(ser) + 12 tRNA(thr) + 8 tRNA(trp) + 4 tRNA(tyr) + 24 tRNA(val)  (cytosol)
   Genes: APOE

16. MAR05166, EC 3.4.24.19
   801 ATP + 11 glycyl-tRNA(gly) + 802 H2O + 23 L-alanyl-tRNA(ala) + 17 L-arginyl-tRNA(arg) + 5 L-asparaginyl-tRNA(asn) + 16 L-aspartyl-tRNA(asp) + 19 L-glutaminyl-tRNA(gln) + 30 L-glutamyl-tRNA(glu) + 6 L-histidyl-tRNA(his) + 41 L-leucyl-tRNA(leu) + 22 L-lysyl-tRNA(lys) + 4 L-methionyl-tRNA(met) + 8 L-phenylalanyl-tRNA(phe) + 10 L-prolyl-tRNA(pro) + 16 L-seryl-tRNA(ser) + 12 L-threonyl-tRNA(thr) + 5 L-tryptophanyl-tRNA(trp) + 7 L-tyrosyl-tRNA(tyr) + 15 L-valyl-tRNA(val) => 801 ADP + apoA1 + 1061 H+ + 801 Pi + 23 tRNA(ala) + 17 tRNA(arg) + 5 tRNA(asn) + 16 tRNA(asp) + 19 tRNA(gln) + 30 tRNA(glu) + 11 tRNA(gly) + 6 tRNA(his) + 41 tRNA(leu) + 22 tRNA(lys) + 4 tRNA(met) + 8 tRNA(phe) + 10 tRNA(pro) + 16 tRNA(ser) + 12 tRNA(thr) + 5 tRNA(trp) + 7 tRNA(tyr) + 15 tRNA(val)  (cytosol)
   Genes: BMP1

17. MAR05167
   315 ATP + 5 glycyl-tRNA(gly) + 316 H2O + 8 L-alanyl-tRNA(ala) + 3 L-asparaginyl-tRNA(asn) + 7 L-aspartyl-tRNA(asp) + 5 L-cysteinyl-tRNA(cys) + 5 L-glutaminyl-tRNA(gln) + 10 L-glutamyl-tRNA(glu) + L-histidyl-tRNA(his) + 4 L-isoleucyl-tRNA(ile) + 6 L-leucyl-tRNA(leu) + 12 L-lysyl-tRNA(lys) + 3 L-methionyl-tRNA(met) + 9 L-phenylalanyl-tRNA(phe) + 3 L-prolyl-tRNA(pro) + 7 L-seryl-tRNA(ser) + 4 L-threonyl-tRNA(thr) + L-tryptophanyl-tRNA(trp) + L-tyrosyl-tRNA(tyr) + 11 L-valyl-tRNA(val) => 315 ADP + 415 H+ + 315 Pi + thioredoxin + 8 tRNA(ala) + 3 tRNA(asn) + 7 tRNA(asp) + 5 tRNA(cys) + 5 tRNA(gln) + 10 tRNA(glu) + 5 tRNA(gly) + tRNA(his) + 4 tRNA(ile) + 6 tRNA(leu) + 12 tRNA(lys) + 3 tRNA(met) + 9 tRNA(phe) + 3 tRNA(pro) + 7 tRNA(ser) + 4 tRNA(thr) + tRNA(trp) + tRNA(tyr) + 11 tRNA(val)  (cytosol)
   Evidence: PMID 14702039, 15164053, 16097034, 1874447, 1998498, 2176490, 2785919, 3170595 Closed in the default model.

18. MAR05168
   498 ATP + 10 glycyl-tRNA(gly) + 499 H2O + 11 L-alanyl-tRNA(ala) + 9 L-arginyl-tRNA(arg) + 4 L-asparaginyl-tRNA(asn) + 12 L-aspartyl-tRNA(asp) + 3 L-cysteinyl-tRNA(cys) + 10 L-glutaminyl-tRNA(gln) + 6 L-glutamyl-tRNA(glu) + 3 L-histidyl-tRNA(his) + 9 L-isoleucyl-tRNA(ile) + 15 L-leucyl-tRNA(leu) + 11 L-lysyl-tRNA(lys) + 4 L-methionyl-tRNA(met) + 6 L-phenylalanyl-tRNA(phe) + 12 L-prolyl-tRNA(pro) + 8 L-seryl-tRNA(ser) + 12 L-threonyl-tRNA(thr) + 2 L-tryptophanyl-tRNA(trp) + 2 L-tyrosyl-tRNA(tyr) + 17 L-valyl-tRNA(val) => 498 ADP + 666 H+ + mitothioredoxin + 498 Pi + 11 tRNA(ala) + 9 tRNA(arg) + 4 tRNA(asn) + 12 tRNA(asp) + 3 tRNA(cys) + 10 tRNA(gln) + 6 tRNA(glu) + 10 tRNA(gly) + 3 tRNA(his) + 9 tRNA(ile) + 15 tRNA(leu) + 11 tRNA(lys) + 4 tRNA(met) + 6 tRNA(phe) + 12 tRNA(pro) + 8 tRNA(ser) + 12 tRNA(thr) + 2 tRNA(trp) + 2 tRNA(tyr) + 17 tRNA(val)  (cytosol)
   Evidence: PMID 10591208, 12032145, 12080052, 15461802, 15489334, 16195549 Closed in the default model.

19. MAR05169
   855 ATP + 21 glycyl-tRNA(gly) + 856 H2O + 21 L-alanyl-tRNA(ala) + 20 L-arginyl-tRNA(arg) + 11 L-asparaginyl-tRNA(asn) + 10 L-aspartyl-tRNA(asp) + 5 L-cysteinyl-tRNA(cys) + 17 L-glutaminyl-tRNA(gln) + 22 L-glutamyl-tRNA(glu) + 6 L-histidyl-tRNA(his) + 10 L-isoleucyl-tRNA(ile) + 31 L-leucyl-tRNA(leu) + 19 L-lysyl-tRNA(lys) + 12 L-methionyl-tRNA(met) + 6 L-phenylalanyl-tRNA(phe) + 12 L-prolyl-tRNA(pro) + 20 L-seryl-tRNA(ser) + 12 L-threonyl-tRNA(thr) + 5 L-tryptophanyl-tRNA(trp) + 4 L-tyrosyl-tRNA(tyr) + 21 L-valyl-tRNA(val) => 855 ADP + 1147 H+ + 855 Pi + STAR + 21 tRNA(ala) + 20 tRNA(arg) + 11 tRNA(asn) + 10 tRNA(asp) + 5 tRNA(cys) + 17 tRNA(gln) + 22 tRNA(glu) + 21 tRNA(gly) + 6 tRNA(his) + 10 tRNA(ile) + 31 tRNA(leu) + 19 tRNA(lys) + 12 tRNA(met) + 6 tRNA(phe) + 12 tRNA(pro) + 20 tRNA(ser) + 12 tRNA(thr) + 5 tRNA(trp) + 4 tRNA(tyr) + 21 tRNA(val)  (cytosol) Closed in the default model.

20. MAR05170
   579 ATP + 13 glycyl-tRNA(gly) + 580 H2O + 10 L-alanyl-tRNA(ala) + 4 L-arginyl-tRNA(arg) + 3 L-asparaginyl-tRNA(asn) + 9 L-aspartyl-tRNA(asp) + 8 L-cysteinyl-tRNA(cys) + 4 L-glutaminyl-tRNA(gln) + 11 L-glutamyl-tRNA(glu) + 3 L-histidyl-tRNA(his) + 12 L-isoleucyl-tRNA(ile) + 28 L-leucyl-tRNA(leu) + 11 L-lysyl-tRNA(lys) + 4 L-methionyl-tRNA(met) + 5 L-phenylalanyl-tRNA(phe) + 19 L-prolyl-tRNA(pro) + 20 L-seryl-tRNA(ser) + 10 L-threonyl-tRNA(thr) + 3 L-tryptophanyl-tRNA(trp) + 4 L-tyrosyl-tRNA(tyr) + 12 L-valyl-tRNA(val) => 579 ADP + GM2A + 767 H+ + 579 Pi + 10 tRNA(ala) + 4 tRNA(arg) + 3 tRNA(asn) + 9 tRNA(asp) + 8 tRNA(cys) + 4 tRNA(gln) + 11 tRNA(glu) + 13 tRNA(gly) + 3 tRNA(his) + 12 tRNA(ile) + 28 tRNA(leu) + 11 tRNA(lys) + 4 tRNA(met) + 5 tRNA(phe) + 19 tRNA(pro) + 20 tRNA(ser) + 10 tRNA(thr) + 3 tRNA(trp) + 4 tRNA(tyr) + 12 tRNA(val)  (cytosol) Closed in the default model.

21. MAR05171
   975 ATP + 28 glycyl-tRNA(gly) + 976 H2O + 38 L-alanyl-tRNA(ala) + 23 L-arginyl-tRNA(arg) + 5 L-asparaginyl-tRNA(asn) + 14 L-aspartyl-tRNA(asp) + 6 L-cysteinyl-tRNA(cys) + 7 L-glutaminyl-tRNA(gln) + 15 L-glutamyl-tRNA(glu) + 10 L-histidyl-tRNA(his) + 6 L-isoleucyl-tRNA(ile) + 37 L-leucyl-tRNA(leu) + 14 L-lysyl-tRNA(lys) + 14 L-methionyl-tRNA(met) + 10 L-phenylalanyl-tRNA(phe) + 26 L-prolyl-tRNA(pro) + 25 L-seryl-tRNA(ser) + 10 L-threonyl-tRNA(thr) + 3 L-tryptophanyl-tRNA(trp) + 14 L-tyrosyl-tRNA(tyr) + 20 L-valyl-tRNA(val) => 975 ADP + apocytochrome-C + 1308 H+ + 975 Pi + 38 tRNA(ala) + 23 tRNA(arg) + 5 tRNA(asn) + 14 tRNA(asp) + 6 tRNA(cys) + 7 tRNA(gln) + 15 tRNA(glu) + 28 tRNA(gly) + 10 tRNA(his) + 6 tRNA(ile) + 37 tRNA(leu) + 14 tRNA(lys) + 14 tRNA(met) + 10 tRNA(phe) + 26 tRNA(pro) + 25 tRNA(ser) + 10 tRNA(thr) + 3 tRNA(trp) + 14 tRNA(tyr) + 20 tRNA(val)  (cytosol) Closed in the default model.

22. MAR05172
   1050 ATP + 18 glycyl-tRNA(gly) + 1051 H2O + 22 L-alanyl-tRNA(ala) + 12 L-arginyl-tRNA(arg) + 12 L-asparaginyl-tRNA(asn) + 26 L-aspartyl-tRNA(asp) + 6 L-cysteinyl-tRNA(cys) + 14 L-glutaminyl-tRNA(gln) + 15 L-glutamyl-tRNA(glu) + 9 L-histidyl-tRNA(his) + 12 L-isoleucyl-tRNA(ile) + 39 L-leucyl-tRNA(leu) + 18 L-lysyl-tRNA(lys) + 8 L-methionyl-tRNA(met) + 20 L-phenylalanyl-tRNA(phe) + 15 L-prolyl-tRNA(pro) + 31 L-seryl-tRNA(ser) + 25 L-threonyl-tRNA(thr) + 7 L-tryptophanyl-tRNA(trp) + 13 L-tyrosyl-tRNA(tyr) + 28 L-valyl-tRNA(val) => 1050 ADP + glycogenin + 1389 H+ + 1050 Pi + 22 tRNA(ala) + 12 tRNA(arg) + 12 tRNA(asn) + 26 tRNA(asp) + 6 tRNA(cys) + 14 tRNA(gln) + 15 tRNA(glu) + 18 tRNA(gly) + 9 tRNA(his) + 12 tRNA(ile) + 39 tRNA(leu) + 18 tRNA(lys) + 8 tRNA(met) + 20 tRNA(phe) + 15 tRNA(pro) + 31 tRNA(ser) + 25 tRNA(thr) + 7 tRNA(trp) + 13 tRNA(tyr) + 28 tRNA(val)  (cytosol)
   Evidence: PMID 10395894, 10721716, 15489334, 8602861, 8661012 Closed in the default model.

23. MAR05174
   1425 ATP + 32 glycyl-tRNA(gly) + 1426 H2O + 34 L-alanyl-tRNA(ala) + 22 L-arginyl-tRNA(arg) + 20 L-asparaginyl-tRNA(asn) + 22 L-aspartyl-tRNA(asp) + 10 L-cysteinyl-tRNA(cys) + 13 L-glutaminyl-tRNA(gln) + 31 L-glutamyl-tRNA(glu) + 16 L-histidyl-tRNA(his) + 25 L-isoleucyl-tRNA(ile) + 38 L-leucyl-tRNA(leu) + 35 L-lysyl-tRNA(lys) + 7 L-methionyl-tRNA(met) + 21 L-phenylalanyl-tRNA(phe) + 20 L-prolyl-tRNA(pro) + 43 L-seryl-tRNA(ser) + 25 L-threonyl-tRNA(thr) + 9 L-tryptophanyl-tRNA(trp) + 17 L-tyrosyl-tRNA(tyr) + 35 L-valyl-tRNA(val) => 1425 ADP + 1904 H+ + LPL + 1425 Pi + 34 tRNA(ala) + 22 tRNA(arg) + 20 tRNA(asn) + 22 tRNA(asp) + 10 tRNA(cys) + 13 tRNA(gln) + 31 tRNA(glu) + 32 tRNA(gly) + 16 tRNA(his) + 25 tRNA(ile) + 38 tRNA(leu) + 35 tRNA(lys) + 7 tRNA(met) + 21 tRNA(phe) + 20 tRNA(pro) + 43 tRNA(ser) + 25 tRNA(thr) + 9 tRNA(trp) + 17 tRNA(tyr) + 35 tRNA(val)  (cytosol) Closed in the default model.

24. PROTEIN_BS
   0.6 alanine + 0.377 arginine + 0.2881 asparagine + 0.359 aspartate + 0.145 cysteine + 0.386 glutamate + 0.322 glutamine + 0.538 glycine + 0.143 histidine + 0.324 isoleucine + 0.564 leucine + 0.57 lysine + 0.138 methionine + 0.219 phenylalanine + 0.313 proline + 0.43 serine + 0.386 threonine + 0.044 tryptophan + 0.182 tyrosine + 0.416 valine => [protein]  (cytosol) Closed in the default model.